A KEGG organism pathway
Organism: Campylobacter jejuni RM1221 (Prokaryotes > Bacteria > Campylobacterota > Campylobacter)
Derived from the reference map by orthology, which does not show that the pathway is active here.

## Reaction sequence 1
Step 1: Nitrate => Nitrite. Nitrite + Acceptor + H2O <=> Nitrate + Reduced acceptor (R00798, EC 1.7.99.-). Catalysed by nitrate reductase (cytochrome): napA (CJE0871); nitrate reductase (cytochrome), electron transfer subunit: napB (CJE0874). Alternatively: 2 Ferrocytochrome + Nitrate <=> 2 Ferricytochrome + Nitrite + H2O (R03071, EC 1.9.6.1). Catalysed by nitrate reductase (cytochrome): napA.
Step 2: Nitrite => Ammonia. Ammonia + 2 H2O + 6 Ferricytochrome c <=> Nitrite + 6 Ferrocytochrome c + 6 H+ (R05712, EC 1.7.2.2). Catalysed by nitrite reductase (cytochrome c-552): nrfA (CJE1546); cytochrome c nitrite reductase small subunit: nrfH (CJE1547).

The pathway described above: Nitrogen cycle - Campylobacter jejuni RM1221
KEGG pathway cjr01310
Class: Pathway map

## Modules complete in this genome
Dissimilatory nitrate reduction, nitrate => ammonia (M00530)
